One subsystem of Betaproteobacteria_bacterium (AuReMe/HoloInteract), a genome-scale metabolic model of Betaproteobacteria bacterium: 3 reactions and 3 genes.

reaction | equation | compartment | EC | gene rule | PMID
3,4-dihydroxy-2-butanone-4-phosphate synthase | D-ribulose 5-phosphate => H+ + formate + 1-deoxy-L-glycero-tetrulose 4-phosphate | cytosol | - | IPN24_00360 | -
6,7-dimethyl-8-ribityllumazine synthase | 5-amino-6-(D-ribitylamino)uracil + 1-deoxy-L-glycero-tetrulose 4-phosphate => H+ + 6,7-dimethyl-8-(1-D-ribityl)lumazine + phosphate + 2 H2O | cytosol | - | IPN24_00365 | -
bifunctional riboflavin kinase/FAD synthetase | FMN + ATP + H+ <=> FAD + diphosphate | cytosol | - | IPN24_02300 | -

Subsystem: flavin biosynthesis II (archaea)